filtered-Reactions.tbl (DriesClose/Validation-PaRMMoSaHN): methylerythritol phosphate pathway II
Organism: an organism or community that the file does not name
13 reactions and 8 genes.

- CTP + 2-C-methyl-D-erythritol4-phosphate <-> PPi + 4--cytidine5-diphospho-2-C-methyl-D-erythritol in the cytosol. CTP: 2-C-Methyl-D-erythritol 4-phosphate cytidylyltransferase (EC 2.7.7.60), encoded by BPNJPA_09455. KEGG R05633; MetaNetX MNXR96807.
- ATP + 4--cytidine5-diphospho-2-C-methyl-D-erythritol -> H+ + ADP + 2-phospho-4--cytidine5-diphospho-2-C-methyl-D-erythritol in the cytosol. ATP:4-(Cytidine 5'-diphospho)-2-C-methyl-D-erythritol 2-phosphotransferase (EC 2.7.1.148), encoded by BPNJPA_02220. KEGG R05634; MetaNetX MNXR96558.
- 2-phospho-4--cytidine5-diphospho-2-C-methyl-D-erythritol -> CMP + 2-C-methyl-D-erythritol2-4-cyclodiphosphate in the cytosol. 2-Phospho-4-(cytidine 5'-diphospho)-2-C-methyl-D-erythritol CMP-lyase (cyclizing) (EC 4.6.1.12), encoded by BPNJPA_09455. KEGG R05637; MetaNetX MNXR101424.
- 2-C-methyl-D-erythritol2-4-cyclodiphosphate + Protein dithiol -> H2O + 1-Hydroxy-2-methyl-2-butenyl 4-diphosphate + Protein disulfide in the cytosol. (E)-4-hydroxy-3-methylbut-2-en-1-yl-diphosphate:protein-disulfide (EC 1.17.7.1, 1.17.4.3), encoded by BPNJPA_09590.
- H+ + NADPH + 1-Hydroxy-2-methyl-2-butenyl 4-diphosphate -> H2O + NADP + Isopentenyldiphosphate in the cytosol. isopentenyl-diphosphate:NAD(P)+ oxidoreductase (EC 1.17.7.4, 1.17.1.2), encoded by BPNJPA_07155 or BPNJPA_07160.
- Isopentenyldiphosphate <-> DMAPP in the cytosol. Isopentenyl-diphosphate delta3-delta2-isomerase (EC 5.3.3.2), no gene assigned. KEGG R01123; MetaNetX MNXR100796.
- H2O + NAD + DMAPP -> H+ + NADH + 1-Hydroxy-2-methyl-2-butenyl 4-diphosphate in the cytosol. 1-hydroxy-2-methyl-2-(E)-butenyl 4-diphosphate reductase (dmpp) (EC 1.17.7.4, 1.17.1.2), encoded by BPNJPA_07155 or BPNJPA_07160.
- H+ + NADPH + 1-Hydroxy-2-methyl-2-butenyl 4-diphosphate -> H2O + NADP + DMAPP in the cytosol. dimethyallyl diphosphate:NADP+ oxidoreductase (EC 1.17.7.4, 1.17.1.2), encoded by BPNJPA_07155 or BPNJPA_07160.
- H+ + NADH + 1-Hydroxy-2-methyl-2-butenyl 4-diphosphate -> H2O + NAD + Isopentenyldiphosphate in the cytosol. isopentenyl-diphosphate:NAD+ oxidoreductase (EC 1.17.7.4, 1.17.1.2), encoded by BPNJPA_07155 or BPNJPA_07160.
- 2 H+ + 2-C-methyl-D-erythritol2-4-cyclodiphosphate + 2 Reducedferredoxin -> H2O + 1-Hydroxy-2-methyl-2-butenyl 4-diphosphate + 2 Oxidizedferredoxin in the cytosol. (E)-4-hydroxy-3-methylbut-2-enyl-diphosphate synthase (EC 1.17.7.3), encoded by BPNJPA_09590.
- Pyruvate + H+ + Glyceraldehyde3-phosphate -> CO2 + 1-deoxy-D-xylulose5-phosphate in the cytosol. 1-Deoxy-D-xylulose-5-phosphate pyruvate-lyase (carboxylating) (EC 2.2.1.7, 4.1.3.37), encoded by BPNJPA_06715 or BPNJPA_15530. KEGG R05636; MetaNetX MNXR97831.
- NADP + 2-C-methyl-D-erythritol4-phosphate <-> H+ + NADPH + 1-deoxy-D-xylulose5-phosphate in the cytosol. 1-Deoxy-D-xylulose-5-phosphate isomeroreductase (EC 1.1.1.267), encoded by BPNJPA_10630. KEGG R05688; MetaNetX MNXR97830.
- Isopentenyl phosphate <-> DMAP in the cytosol. Isopentenyl phosphate isomerase (EC 5.3.3.2), no gene assigned.

Genes: BPNJPA_09455, BPNJPA_02220, BPNJPA_06715, BPNJPA_15530, BPNJPA_10630, BPNJPA_07155, BPNJPA_07160, BPNJPA_09590